One subsystem of GCA_002925905.1 (dienerlab/2026_strain_course), a genome-scale metabolic model of an organism or community that the file does not name: 8 reactions and 8 genes.

- H2O + 2 ATP + L-Glutamine + H2CO3 => Phosphate + 2 H+ + 2 ADP + L-Glutamate + Carbamoylphosphate in the cytosol. hydrogen-carbonate:L-glutamine amido-ligase (ADP-forming, carbamate-phosphorylating) (EC 6.3.5.5), encoded by PRDB01000001_1_1000 and PRDB01000001_1_1001.
- Carbamoylphosphate + L-Aspartate <=> Phosphate + H+ + N-Carbamoyl-L-aspartate in the cytosol. Carbamoyl-phosphate:L-aspartate carbamoyltransferase (EC 2.1.3.2), encoded by PRDB01000001_1_745 or PRDB01000001_1_746.
- H2O + S-Dihydroorotate <=> H+ + N-Carbamoyl-L-aspartate in the cytosol. (S)-Dihydroorotate amidohydrolase (EC 3.5.2.3), encoded by PRDB01000011_1_134.
- NH3 + 2 ATP + H2CO3 => Phosphate + 2 H+ + 2 ADP + Carbamoylphosphate in the cytosol. rxn07456 (EC 6.3.5.5), encoded by PRDB01000001_1_1000 and PRDB01000001_1_1001.
- S-Dihydroorotate + Ubiquinone-8 => Orotate + Ubiquinol-8 in the cytosol. (S)-dihydroorotate:quinone oxidoreductase (EC 1.3.5.2), encoded by PRDB01000017_1_87.
- PRPP + Orotate => PPi + H+ + Orotidylic acid in the cytosol. Orotidine-5'-phosphate:diphosphate phospho-alpha-D-ribosyl-transferase (EC 2.4.2.10), encoded by PRDB01000001_1_93.
- H+ + Orotidylic acid => CO2 + UMP in the cytosol. orotidine-5'-phosphate carboxy-lyase (UMP-forming) (EC 4.1.1.23), encoded by PRDB01000021_1_38.
- PRPP + 5-FU => PPi + 5-Fluorouridine monophosphate in the cytosol. 5-fluorouridine monophosphate:diphosphate phospho-alpha-D-ribosyl-transferase (EC 2.4.2.10), encoded by PRDB01000001_1_93.

Genes: PRDB01000001_1_1000, PRDB01000001_1_1001, PRDB01000021_1_38, PRDB01000001_1_745, PRDB01000001_1_746, PRDB01000001_1_93, PRDB01000011_1_134, PRDB01000017_1_87

Subsystem: UMP biosynthesis II